One subsystem of Gut microbiome atlas model msp_0154, a genome-scale metabolic model of Fusicatenibacter saccharivorans (metagenomic species pangenome msp_0154): 6 reactions.
The model file names no subsystems; reactions are grouped by the subsystem or pathway that their identifiers have in BiGG, VMH, KEGG or MetaCyc, so a group may be only a fragment of its pathway.

reaction | equation | compartment | EC | gene rule | PMID
Selenomethionine methanethiol-lyase (deaminating) | H2O + Selenomethionine <-> NH3 + 2-Oxobutyrate + Methaneselenol | cytosol | 4.4.1.11 | - | -
O-Succinyl-L-homoserine succinate-lyase (adding cysteine) | Selenocysteine + O-Succinylhomoserine <-> Succinate + H+ + Selenocystathionine | cytosol | 2.5.1.48 | - | -
Selenocystathionine L-homocysteine-lyase (deaminating) | H2O + Selenocystathionine -> NH3 + Pyruvate + Selenohomocysteine | cytosol | 4.4.1.8 | - | -
O-Phosphorylhomoserine succinate-lyase (adding cysteine) | Selenocysteine + O-Phosphorylhomoserine <-> Phosphate + H+ + Selenocystathionine | cytosol | 2.5.1.48 | - | -
Hydrogen selenide:NADP+ oxidoreductase | 3 NADPH + 3 H+ + Selenite -> 3 H2O + 3 NADP + Selenide | cytosol | 1.8.1.- | - | -
ATP:selenide, water phosphotransferase | H2O + ATP + Selenide <-> Phosphate + AMP + 2 H+ + Selenophosphate | cytosol | 2.7.9.3 | - | -

Subsystem: Selenocompound metabolism